Glyoxylate and dicarboxylate metabolism in Saccharomyces cerevisiae S288C
Subsystem of The Consensus Genome-Scale Metabolic Model of Yeast (hongzhonglu/digital_cell_course), a genome-scale metabolic model of Saccharomyces cerevisiae S288C. It holds 8 reactions and 4 genes.

- 2 hydrogen peroxide => 2 H2O + oxygen in the cytoplasm. catalase (EC 1.11.1.6), encoded by CTT1. PMID 3536508. KEGG ID curated (PR #220)
- formate + NAD => carbon dioxide + NADH in the cytoplasm. formate dehydrogenase (EC 1.2.1.2), encoded by FDH1.
- isocitrate => glyoxylate + succinate in the cytoplasm. isocitrate lyase (EC 4.1.3.1, 4.1.3.30), encoded by ICL1.
- 3-oxalomalate(3-) <=> glyoxylate + oxaloacetate in the cytoplasm. 3-oxalomalate glyoxylate-lyase (oxaloacetate-forming) (EC 4.1.3.13), no gene assigned. added after the Biolog update (PR #149); rhea:22032;3-oxalomalate(3-)_C Source
- coenzyme A + H+ + 2-hydroxyglutarate <=> glyoxylate + H2O + propionyl-CoA in the cytoplasm. seed:rxn00681, no gene assigned. metabolites observed in metabolomics data (PR #156) | model.S(400,3932) curated (PR #222) | model.S(601,3932) curated (PR #222) | model.S(610,3932) curated (PR #222)
- glyoxylate + H2O + propionyl-CoA => coenzyme A + H+ + (2R,3S)-3-methylmalate in the cytoplasm. malate/beta-methylmalate synthase (EC 2.3.3.-), no gene assigned. metabolites observed in metabolomics data (PR #156)
- ATP + coenzyme A + Oxalate <=> AMP + diphosphate + Oxalyl-CoA in the peroxisome. oxalate:CoA ligase (AMP-forming) (EC 6.-.-.-), encoded by PCS60. added after new annotation (PR #142)
- H2O + 2-phosphoglycolate => phosphate + glycolate in the cytoplasm. 2-phosphoglycolate phosphohydrolase (EC 3.1.3.18), no gene assigned. added after the Biolog update (PR #149); rhea:14369;2-phosphoglycolate_P Source